Pathway: Biosynthesis of secondary metabolites - Streptococcus pneumoniae ST556 (serotype 19F) (part 2 of 2)
KEGG pathway snd01110
Organism: Streptococcus pneumoniae ST556 (serotype 19F) (Prokaryotes > Bacteria > Bacilli > Streptococcus)
Genes are placed on KEGG's reference pathway by orthology. The organism may not use every step.

[Further reactions]
L-Valine <=> 3-Methyl-2-oxobutanoic acid. L-Valine + Pyruvate <=> 3-Methyl-2-oxobutanoic acid + L-Alanine (R01215, EC 2.6.1.66). Catalysed by alanine-synthesizing transaminase: MYY_1916.
2-Oxoglutarate <=> Succinyl-CoA. 2-Oxoglutarate + CoA + NAD+ <=> Succinyl-CoA + CO2 + NADH + H+ (R08549, EC 1.2.1.105). Catalysed by dihydrolipoyl dehydrogenase: MYY_1189.
L-Glutamate <=> L-Glutamyl 5-phosphate. ATP + L-Glutamate <=> ADP + L-Glutamyl 5-phosphate (R00239, EC 2.7.2.11). Catalysed by glutamate 5-kinase: MYY_1269.
3-Phospho-D-glycerate <=> 3-Phospho-D-glyceroyl phosphate. ATP + 3-Phospho-D-glycerate <=> ADP + 3-Phospho-D-glyceroyl phosphate (R01512, EC 2.7.2.3). Catalysed by phosphoglycerate kinase: MYY_0565.
L-Serine <=> Pyruvate. L-Serine <=> Pyruvate + Ammonia (R00220, EC 4.3.1.17, 4.3.1.19). Catalysed by L-serine dehydratase: MYY_0176, MYY_0177; threonine dehydratase: MYY_0519.
L-Serine <=> O-Phospho-L-serine. O-Phospho-L-serine + H2O <=> L-Serine + Orthophosphate (R00582, EC 3.1.3.3). Catalysed by phosphoserine phosphatase: MYY_1172.
L-Cystathionine <=> L-Homocysteine. L-Cystathionine + H2O <=> L-Homocysteine + Ammonia + Pyruvate (R01286, EC 4.4.1.13). Catalysed by cysteine-S-conjugate beta-lyase: MYY_1454.
2-Oxo-5-methylthiopentanoic acid <=> Homomethionine. 2-Oxo-5-methylthiopentanoic acid + L-Amino acid <=> Homomethionine + 2-Oxo acid (R08622, EC 2.6.1.-). Catalysed by branched-chain amino acid aminotransferase: MYY_1343.
L-Homocysteine <=> L-Methionine. 5-Methyltetrahydropteroyltri-L-glutamate + L-Homocysteine <=> Tetrahydropteroyltri-L-glutamate + L-Methionine (R04405, EC 2.1.1.14). Catalysed by 5-methyltetrahydropteroyltriglutamate--homocysteine methyltransferase: MYY_0639.
D-Glycerate <=> 2-Phospho-D-glycerate. D-Glycerate + ATP <=> 2-Phospho-D-glycerate + ADP (R08572, EC 2.7.1.165). Catalysed by glycerate 2-kinase: MYY_1173.
2-Phospho-D-glycerate <=> Phosphoenolpyruvate. 2-Phospho-D-glycerate <=> Phosphoenolpyruvate + H2O (R00658, EC 4.2.1.11). Catalysed by enolase 1/2/3: MYY_1175.
2-Phospho-D-glycerate <=> 3-Phospho-D-glycerate (R01518, EC 5.4.2.11). Catalysed by 2,3-bisphosphoglycerate-dependent phosphoglycerate mutase: MYY_1580.
Ammonia <=> Carbamoyl phosphate. ATP + Ammonia + HCO3- <=> ADP + Carbamoyl phosphate + H2O (R00150, EC 2.7.2.2). Catalysed by carbamate kinase: MYY_2069.
Ammonia <=> L-Glutamine. L-Glutamine + H2O <=> L-Glutamate + Ammonia (R00256, EC 6.3.5.5). Catalysed by carbamoyl-phosphate synthase large subunit: MYY_0965; carbamoyl-phosphate synthase small subunit: MYY_0964.
L-Proline <=> (S)-1-Pyrroline-5-carboxylate. L-Proline + NAD+ <=> (S)-1-Pyrroline-5-carboxylate + NADH + H+ (R01248, EC 1.5.1.2). Catalysed by pyrroline-5-carboxylate reductase: MYY_1267.
L-Proline <=> (S)-1-Pyrroline-5-carboxylate. L-Proline + NADP+ <=> (S)-1-Pyrroline-5-carboxylate + NADPH + H+ (R01251, EC 1.5.1.2). Catalysed by pyrroline-5-carboxylate reductase: MYY_1267.
ATP + Glycerol <=> ADP + sn-Glycerol 3-phosphate (R00847, EC 2.7.1.30). Catalysed by glycerol kinase: glpK (MYY_2105).
Links Glycerol and Glycerone. Glycerol + NAD+ <=> Glycerone + NADH + H+ (R01034, EC 1.1.1.6). Catalysed by glycerol dehydrogenase: MYY_0335.
Phosphatidate <=> CDP-diacylglycerol. CTP + Phosphatidate <=> Diphosphate + CDP-diacylglycerol (R01799, EC 2.7.7.41). Catalysed by phosphatidate cytidylyltransferase: MYY_0343.
Phosphatidate <=> 1-Acyl-sn-glycerol 3-phosphate. Phosphatidate + CoA <=> 1-Acyl-sn-glycerol 3-phosphate + Acyl-CoA (R02241, EC 2.3.1.51). Catalysed by 1-acyl-sn-glycerol-3-phosphate acyltransferase: MYY_1553.
ADP <=> ATP. ATP + NDP <=> ADP + Nucleoside triphosphate (R00331, EC 2.7.4.6). Catalysed by nucleoside-diphosphate kinase: MYY_1883.
L-Glutamate 5-semialdehyde <=> L-Glutamyl 5-phosphate. L-Glutamate 5-semialdehyde + Orthophosphate + NADP+ <=> L-Glutamyl 5-phosphate + NADPH + H+ (R03313, EC 1.2.1.41). Catalysed by glutamate-5-semialdehyde dehydrogenase: MYY_1268.
S-Adenosylmethioninamine + Putrescine <=> Spermidine. S-Adenosylmethioninamine + Putrescine <=> 5'-Methylthioadenosine + Spermidine (R01920, EC 2.5.1.16). Catalysed by spermidine synthase: MYY_1281.
sn-Glycerol 3-phosphate <=> Glycerone phosphate. sn-Glycerol 3-phosphate + NAD+ <=> Glycerone phosphate + NADH + H+ (R00842, EC 1.1.1.94). Catalysed by glycerol-3-phosphate dehydrogenase (NAD(P)+): MYY_2010.
sn-Glycerol 3-phosphate <=> Glycerone phosphate. sn-Glycerol 3-phosphate + NADP+ <=> Glycerone phosphate + NADPH + H+ (R00844, EC 1.1.1.94). Catalysed by glycerol-3-phosphate dehydrogenase (NAD(P)+): MYY_2010.
sn-Glycerol 3-phosphate <=> Glycerone phosphate. sn-Glycerol 3-phosphate + Oxygen <=> Glycerone phosphate + Hydrogen peroxide (R00846, EC 1.1.3.21). Catalysed by alpha-glycerophosphate oxidase: MYY_2104.
sn-Glycerol 3-phosphate <=> 1-Acyl-sn-glycerol 3-phosphate. Acyl phosphate + sn-Glycerol 3-phosphate <=> 1-Acyl-sn-glycerol 3-phosphate + Orthophosphate (R12241, EC 2.3.1.275). Catalysed by acyl phosphate:glycerol-3-phosphate acyltransferase: MYY_1347.
D-Ribulose 5-phosphate <=> D-Xylulose 5-phosphate (R01529, EC 5.1.3.1). Catalysed by ribulose-phosphate 3-epimerase: MYY_1904.
D-Fructose 6-phosphate <=> D-Fructose 1,6-bisphosphate. ATP + D-Fructose 6-phosphate <=> ADP + D-Fructose 1,6-bisphosphate (R00756, EC 2.7.1.11). Catalysed by 6-phosphofructokinase 1: MYY_1301.
D-Fructose 1,6-bisphosphate <=> Glycerone phosphate + D-Glyceraldehyde 3-phosphate (R01068, EC 4.1.2.13). Catalysed by fructose-bisphosphate aldolase, class II: MYY_0655.
D-Glyceraldehyde 3-phosphate <=> Glycerone phosphate (R01015, EC 5.3.1.1). Catalysed by triosephosphate isomerase (TIM): MYY_1507.
D-Glyceraldehyde 3-phosphate <=> 3-Phospho-D-glyceroyl phosphate. D-Glyceraldehyde 3-phosphate + Orthophosphate + NAD+ <=> 3-Phospho-D-glyceroyl phosphate + NADH + H+ (R01061, EC 1.2.1.12). Catalysed by glyceraldehyde 3-phosphate dehydrogenase (phosphorylating): MYY_1934.
D-Glyceraldehyde 3-phosphate + D-Fructose 6-phosphate <=> D-Erythrose 4-phosphate + D-Xylulose 5-phosphate. D-Fructose 6-phosphate + D-Glyceraldehyde 3-phosphate <=> D-Erythrose 4-phosphate + D-Xylulose 5-phosphate (R01067, EC 2.2.1.1). Catalysed by transketolase: MYY_1545, MYY_1950, MYY_2048, MYY_2049.
D-Glyceraldehyde 3-phosphate + Sedoheptulose 7-phosphate <=> D-Xylulose 5-phosphate + D-Ribose 5-phosphate. Sedoheptulose 7-phosphate + D-Glyceraldehyde 3-phosphate <=> D-Ribose 5-phosphate + D-Xylulose 5-phosphate (R01641, EC 2.2.1.1). Catalysed by transketolase: MYY_1545, MYY_1950, MYY_2048, MYY_2049.
D-Ribose 5-phosphate <=> 5-Phospho-alpha-D-ribose 1-diphosphate. ATP + D-Ribose 5-phosphate <=> AMP + 5-Phospho-alpha-D-ribose 1-diphosphate (R01049, EC 2.7.6.1). Catalysed by ribose-phosphate pyrophosphokinase: MYY_0102, MYY_1143.
D-Ribose 5-phosphate <=> D-Ribulose 5-phosphate (R01056, EC 5.3.1.6). Catalysed by ribose 5-phosphate isomerase A: MYY_1368.
2-Oxoadipate <=> Glutaryl-CoA. 2-Oxoadipate + CoA + NAD+ <=> Glutaryl-CoA + CO2 + NADH + H+ (R01933, EC 1.2.1.-). Catalysed by dihydrolipoyl dehydrogenase: MYY_1189.
Indole <=> L-Tryptophan. L-Serine + Indole <=> L-Tryptophan + H2O (R00674, EC 4.2.1.20). Catalysed by tryptophan synthase alpha chain: MYY_1713; tryptophan synthase beta chain: MYY_1714.
L-Arginine <=> L-Citrulline. L-Arginine + H2O <=> L-Citrulline + Ammonia (R00552, EC 3.5.3.6). Catalysed by arginine deiminase: MYY_2067.
L-Arginine <=> Agmatine. L-Arginine <=> Agmatine + CO2 (R00566, EC 4.1.1.19). Catalysed by arginine decarboxylase: MYY_1285.
Agmatine <=> N-Carbamoylputrescine. Agmatine + H2O <=> N-Carbamoylputrescine + Ammonia (R01416, EC 3.5.3.12). Catalysed by agmatine deiminase: MYY_1278.
Agmatine <=> N1-[(S)-3-amino-3-carboxypropyl]agmatine. N1-[(S)-3-amino-3-carboxypropyl]agmatine + NADP+ + H2O <=> Agmatine + L-Aspartate 4-semialdehyde + NADPH + H+ (R13291, EC 1.5.1.55). Catalysed by carboxyaminopropylagmatine dehydrogenase: MYY_1280.
N1-[(S)-3-amino-3-carboxypropyl]agmatine <=> N1-(3-Aminopropyl)agmatine. N1-[(S)-3-amino-3-carboxypropyl]agmatine <=> N1-(3-Aminopropyl)agmatine + CO2 (R13284, EC 4.1.1.127). Catalysed by carboxyaminopropylagmatine decarboxylase: MYY_1279.
Prephenate <=> 3-(4-Hydroxyphenyl)pyruvate. Prephenate + NAD+ <=> 3-(4-Hydroxyphenyl)pyruvate + CO2 + NADH + H+ (R01728, EC 1.3.1.12). Catalysed by prephenate dehydrogenase: MYY_0915.
D-Glucose 1-phosphate <=> alpha-D-Glucose 6-phosphate (R00959, EC 5.4.2.2). Catalysed by phosphoglucomutase: MYY_1427.
alpha-D-Glucose 6-phosphate <=> beta-D-Glucose 6-phosphate (R02739, EC 5.3.1.9). Catalysed by glucose-6-phosphate isomerase: pgi (MYY_1989).
beta-D-Glucose 6-phosphate <=> D-Glucono-1,5-lactone 6-phosphate. beta-D-Glucose 6-phosphate + NADP+ <=> D-Glucono-1,5-lactone 6-phosphate + NADPH + H+ (R02736, EC 1.1.1.363, 1.1.1.49). Catalysed by glucose-6-phosphate 1-dehydrogenase: MYY_0997.
D-Glucono-1,5-lactone 6-phosphate <=> 6-Phospho-D-gluconate. D-Glucono-1,5-lactone 6-phosphate + H2O <=> 6-Phospho-D-gluconate (R02035, EC 3.1.1.31). Catalysed by 6-phosphogluconolactonase: MYY_1434.
6-Phospho-D-gluconate <=> D-Ribulose 5-phosphate. 6-Phospho-D-gluconate + NADP+ <=> D-Ribulose 5-phosphate + CO2 + NADPH + H+ (R01528, EC 1.1.1.44). Catalysed by 6-phosphogluconate dehydrogenase: MYY_0452.
6-Phospho-D-gluconate <=> D-Ribulose 5-phosphate. 6-Phospho-D-gluconate + NAD+ <=> D-Ribulose 5-phosphate + CO2 + NADH + H+ (R10221, EC 1.1.1.343). Catalysed by 6-phosphogluconate dehydrogenase: MYY_0452.
beta-D-Glucose 6-phosphate <=> D-Glucono-1,5-lactone 6-phosphate. beta-D-Glucose 6-phosphate + NAD+ <=> D-Glucono-1,5-lactone 6-phosphate + NADH + H+ (R10907, EC 1.1.1.363). Catalysed by glucose-6-phosphate 1-dehydrogenase: MYY_0997.
alpha-D-Glucose 6-phosphate <=> beta-D-Fructose 6-phosphate (R02740, EC 5.3.1.9). Catalysed by glucose-6-phosphate isomerase: pgi.
alpha-D-Glucose 6-phosphate <=> D-Fructose 6-phosphate (R13199, EC 5.3.1.9). Catalysed by glucose-6-phosphate isomerase: pgi.
D-Glucose 1-phosphate <=> D-Glucose 6-phosphate (R08639, EC 5.4.2.2). Catalysed by phosphoglucomutase: MYY_1427.
D-Glucose 6-phosphate <=> D-Glucose. ATP + D-Glucose <=> ADP + D-Glucose 6-phosphate (R00299, EC 2.7.1.2). Catalysed by glucokinase: MYY_0713.
D-Glucose 6-phosphate <=> D-Fructose 6-phosphate (R00771, EC 5.3.1.9). Catalysed by glucose-6-phosphate isomerase: pgi.
1D-myo-Inositol 3-phosphate <=> myo-Inositol. 1D-myo-Inositol 3-phosphate + H2O <=> myo-Inositol + Orthophosphate (R01187, EC 3.1.3.25). Catalysed by myo-inositol-1(or 4)-monophosphatase: MYY_0887.
Starch <=> D-Glucose 1-phosphate. Starch + Orthophosphate <=> Amylose + D-Glucose 1-phosphate (R02111, EC 2.4.1.1). Catalysed by glycogen phosphorylase: MYY_2023; 4-alpha-glucanotransferase: MYY_2024; pullulanase: MYY_1166.
Starch <=> Maltose + Dextrin. Starch <=> Dextrin + Maltose (R02112, EC 3.2.1.1). Catalysed by alpha-amylase: MYY_0907.
Maltodextrin <=> Maltose. Maltodextrin + H2O <=> Maltose (R11262, EC 3.2.1.1). Catalysed by alpha-amylase: MYY_0907.
L-Homoserine <=> O-Succinyl-L-homoserine. Succinyl-CoA + L-Homoserine <=> CoA + O-Succinyl-L-homoserine (R01777, EC 2.3.1.46). Catalysed by homoserine O-succinyltransferase/O-acetyltransferase: MYY_1509.
O-Succinyl-L-homoserine <=> Succinate + L-Cystathionine. O-Succinyl-L-homoserine + L-Cysteine <=> L-Cystathionine + Succinate (R03260, EC 2.5.1.48). Catalysed by cystathionine gamma-synthase: MYY_1455.
L-Threonine <=> 2-Oxobutanoate. L-Threonine <=> 2-Oxobutanoate + Ammonia (R00996, EC 4.3.1.19). Catalysed by threonine dehydratase: MYY_0519.
Fe-coproporphyrin III <=> Coproporphyrin III. Fe-coproporphyrin III + 2 H+ <=> Coproporphyrin III + Fe2+ (R11329, EC 4.99.1.9). Catalysed by protoporphyrin/coproporphyrin ferrochelatase: MYY_1070.
Aminofructose 6-phosphate <=> Iminoerythrose 4-phosphate. Aminofructose 6-phosphate + D-Ribose 5-phosphate <=> Iminoerythrose 4-phosphate + Sedoheptulose 7-phosphate (R06590, EC 2.2.1.1). Catalysed by transketolase: MYY_1545, MYY_1950, MYY_2048, MYY_2049.
AMP <=> ADP. ATP + AMP <=> 2 ADP (R00127, EC 2.7.4.3). Catalysed by adenylate kinase: MYY_0312.
IMP <=> 1-(5'-Phosphoribosyl)-5-formamido-4-imidazolecarboxamide. IMP + H2O <=> 1-(5'-Phosphoribosyl)-5-formamido-4-imidazolecarboxamide (R01127, EC 3.5.4.10). Catalysed by phosphoribosylaminoimidazolecarboxamide formyltransferase / IMP cyclohydrolase: MYY_0125.
IMP <=> Xanthosine 5'-phosphate. IMP + NAD+ + H2O <=> Xanthosine 5'-phosphate + NADH + H+ (R01130, EC 1.1.1.205). Catalysed by IMP dehydrogenase: MYY_2151.
Xanthosine 5'-phosphate <=> Xanthine. Xanthosine 5'-phosphate + Diphosphate <=> Xanthine + 5-Phospho-alpha-D-ribose 1-diphosphate (R02142, EC 2.4.2.22, 2.4.2.8). Catalysed by hypoxanthine phosphoribosyltransferase: MYY_0041; xanthine phosphoribosyltransferase: MYY_1742.
Xanthosine <=> Xanthine. Xanthosine + Orthophosphate <=> Xanthine + alpha-D-Ribose 1-phosphate (R02297, EC 2.4.2.1). Catalysed by purine-nucleoside phosphorylase: MYY_1365; purine-nucleoside phosphorylase: MYY_1361.
L-Asparagine <=> L-Aspartate. ATP + L-Aspartate + Ammonia <=> AMP + Diphosphate + L-Asparagine (R00483, EC 6.3.1.1). Catalysed by aspartate--ammonia ligase: MYY_1893.
L-Asparagine <=> L-Aspartate. L-Asparagine + H2O <=> L-Aspartate + Ammonia (R00485, EC 3.5.1.1). Catalysed by L-asparaginase: MYY_1919.
(S)-Lactate <=> Pyruvate. (S)-Lactate + NAD+ <=> Pyruvate + NADH + H+ (R00703, EC 1.1.1.27). Catalysed by L-lactate dehydrogenase: MYY_1019.
Ethanol <=> Acetaldehyde. Ethanol + NAD+ <=> Acetaldehyde + NADH + H+ (R00754, EC 1.1.1.1). Catalysed by acetaldehyde dehydrogenase / alcohol dehydrogenase: MYY_1945; alcohol dehydrogenase, propanol-preferring: adhP (MYY_0364).
5-Phosphoribosylamine <=> 5-Phospho-alpha-D-ribose 1-diphosphate. 5-Phosphoribosylamine + Diphosphate + L-Glutamate <=> L-Glutamine + 5-Phospho-alpha-D-ribose 1-diphosphate + H2O (R01072, EC 2.4.2.14). Catalysed by amidophosphoribosyltransferase: MYY_0121.
L-Leucine <=> 4-Methyl-2-oxopentanoate. L-Leucine + 2-Oxoglutarate <=> 4-Methyl-2-oxopentanoate + L-Glutamate (R01090, EC 2.6.1.42). Catalysed by branched-chain amino acid aminotransferase: MYY_1343.
alpha-D-Glucose <=> beta-D-Glucose (R01602, EC 5.1.3.3). Catalysed by aldose 1-epimerase: MYY_0140.
beta-D-Glucose <=> beta-D-Glucose 6-phosphate. ATP + beta-D-Glucose <=> ADP + beta-D-Glucose 6-phosphate (R01600, EC 2.7.1.2). Catalysed by glucokinase: MYY_0713.
Apo-[acyl-carrier protein] <=> Acyl-carrier protein. CoA + Apo-[acyl-carrier protein] <=> Adenosine 3',5'-bisphosphate + Acyl-carrier protein (R01625, EC 2.7.8.7). Catalysed by holo-[acyl-carrier protein] synthase: MYY_1621.
alpha-D-Glucose <=> alpha-D-Glucose 6-phosphate. ATP + alpha-D-Glucose <=> ADP + alpha-D-Glucose 6-phosphate (R01786, EC 2.7.1.2). Catalysed by glucokinase: MYY_0713.
N6-Acetyl-LL-2,6-diaminoheptanedioate <=> LL-2,6-Diaminoheptanedioate. N6-Acetyl-LL-2,6-diaminoheptanedioate + H2O <=> Acetate + LL-2,6-Diaminoheptanedioate (R02733, EC 3.5.1.47). Catalysed by N-acetyldiaminopimelate deacetylase: MYY_2014.
(R,R)-Butane-2,3-diol <=> (R)-Acetoin. (R,R)-Butane-2,3-diol + NAD+ <=> (R)-Acetoin + NADH + H+ (R02946, EC 1.1.1.4). Catalysed by (R,R)-butanediol dehydrogenase / meso-butanediol dehydrogenase / diacetyl reductase: MYY_0504.
5-Phosphoribosylamine <=> 5'-Phosphoribosylglycinamide. ATP + 5-Phosphoribosylamine + Glycine <=> ADP + Orthophosphate + 5'-Phosphoribosylglycinamide (R04144, EC 6.3.4.13). Catalysed by phosphoribosylamine---glycine ligase: MYY_0126.
5'-Phosphoribosylglycinamide <=> 5'-Phosphoribosyl-N-formylglycinamide. 10-Formyltetrahydrofolate + 5'-Phosphoribosylglycinamide <=> Tetrahydrofolate + 5'-Phosphoribosyl-N-formylglycinamide (R04325, EC 2.1.2.2). Catalysed by phosphoribosylglycinamide formyltransferase 1: MYY_0123.
5'-Phosphoribosyl-N-formylglycinamide <=> 2-(Formamido)-N1-(5'-phosphoribosyl)acetamidine. ATP + 5'-Phosphoribosyl-N-formylglycinamide + L-Glutamine + H2O <=> ADP + Orthophosphate + 2-(Formamido)-N1-(5'-phosphoribosyl)acetamidine + L-Glutamate (R04463, EC 6.3.5.3). Catalysed by phosphoribosylformylglycinamidine synthase: MYY_0120.
2-(Formamido)-N1-(5'-phosphoribosyl)acetamidine <=> Aminoimidazole ribotide. ATP + 2-(Formamido)-N1-(5'-phosphoribosyl)acetamidine <=> ADP + Orthophosphate + Aminoimidazole ribotide (R04208, EC 6.3.3.1). Catalysed by phosphoribosylformylglycinamidine cyclo-ligase: MYY_0122.
Aminoimidazole ribotide <=> 5-Carboxyamino-1-(5-phospho-D-ribosyl)imidazole. ATP + Aminoimidazole ribotide + HCO3- <=> ADP + Orthophosphate + 5-Carboxyamino-1-(5-phospho-D-ribosyl)imidazole (R07404, EC 6.3.4.18). Catalysed by 5-(carboxyamino)imidazole ribonucleotide synthase: MYY_0129.
5-Carboxyamino-1-(5-phospho-D-ribosyl)imidazole <=> 1-(5-Phospho-D-ribosyl)-5-amino-4-imidazolecarboxylate (R07405, EC 5.4.99.18). Catalysed by 5-(carboxyamino)imidazole ribonucleotide mutase: MYY_0128.
1-(5-Phospho-D-ribosyl)-5-amino-4-imidazolecarboxylate <=> 1-(5'-Phosphoribosyl)-5-amino-4-(N-succinocarboxamide)-imidazole. ATP + 1-(5-Phospho-D-ribosyl)-5-amino-4-imidazolecarboxylate + L-Aspartate <=> ADP + Orthophosphate + 1-(5'-Phosphoribosyl)-5-amino-4-(N-succinocarboxamide)-imidazole (R04591, EC 6.3.2.6). Catalysed by phosphoribosylaminoimidazole-succinocarboxamide synthase: MYY_0118.
1-(5'-Phosphoribosyl)-5-amino-4-(N-succinocarboxamide)-imidazole <=> 1-(5'-Phosphoribosyl)-5-amino-4-imidazolecarboxamide. 1-(5'-Phosphoribosyl)-5-amino-4-(N-succinocarboxamide)-imidazole <=> Fumarate + 1-(5'-Phosphoribosyl)-5-amino-4-imidazolecarboxamide (R04559, EC 4.3.2.2). Catalysed by adenylosuccinate lyase: MYY_0131.
1-(5'-Phosphoribosyl)-5-amino-4-imidazolecarboxamide <=> 1-(5'-Phosphoribosyl)-5-formamido-4-imidazolecarboxamide. 10-Formyltetrahydrofolate + 1-(5'-Phosphoribosyl)-5-amino-4-imidazolecarboxamide <=> Tetrahydrofolate + 1-(5'-Phosphoribosyl)-5-formamido-4-imidazolecarboxamide (R04560, EC 2.1.2.3). Catalysed by phosphoribosylaminoimidazolecarboxamide formyltransferase / IMP cyclohydrolase: MYY_0125.
N6-Acetyl-LL-2,6-diaminoheptanedioate <=> N-Acetyl-L-2-amino-6-oxopimelate. N6-Acetyl-LL-2,6-diaminoheptanedioate + 2-Oxoglutarate <=> N-Acetyl-L-2-amino-6-oxopimelate + L-Glutamate (R04467, EC 2.6.1.-). Catalysed by aminotransferase: MYY_0109.
meso-2,3-Butanediol <=> (S)-Acetoin. meso-2,3-Butanediol + NAD+ <=> (S)-Acetoin + NADH + H+ (R10504, EC 1.1.1.-). Catalysed by (R,R)-butanediol dehydrogenase / meso-butanediol dehydrogenase / diacetyl reductase: MYY_0504.
Links Sinigrin and Sinigrin-6-phosphate. Sinigrin + Protein N(pi)-phospho-L-histidine <=> Sinigrin-6-phosphate + Protein histidine (R13791, EC 2.7.1.-). Catalysed by beta-glucoside PTS system EIICBA component: MYY_0631.
UDP-glucose <=> D-Glucose 1-phosphate. UTP + D-Glucose 1-phosphate <=> Diphosphate + UDP-glucose (R00289, EC 2.7.7.9). Catalysed by UTP--glucose-1-phosphate uridylyltransferase: MYY_2011.
D-Fructose <=> D-Fructose 6-phosphate. ATP + D-Fructose <=> ADP + D-Fructose 6-phosphate (R00760, EC 2.7.1.4). Catalysed by fructokinase: MYY_1641.
Sucrose <=> D-Fructose. Sucrose + H2O <=> D-Fructose + D-Glucose (R00801, EC 3.2.1.26). Catalysed by beta-fructofuranosidase: MYY_1643, MYY_1698.
Enzyme N6-(dihydrolipoyl)lysine + NAD+ <=> Enzyme N6-(lipoyl)lysine + NADH + H+ (R07618, EC 1.8.1.4). Catalysed by dihydrolipoyl dehydrogenase: MYY_1189.
Sinigrin-6-phosphate + H2O <=> Allyl isothiocyanate + Sulfate + D-Glucose 6-phosphate (R13792, EC 3.2.1.86). Catalysed by 6-phospho-beta-glucosidase: MYY_0346, MYY_0387, MYY_0632, MYY_1941.

[Other genes on the map]
MYY_0111: phosphate acyltransferase [K03621; EC 2.3.1.274]
MYY_1277: carbon-nitrogen hydrolase [K12251; EC 3.5.1.53]
MYY_1239: endo-beta-N-acetylglucosaminidase [K23989; EC 3.2.1.96]

[Modules complete in this genome]
Valine/isoleucine biosynthesis, pyruvate => valine / 2-oxobutanoate => isoleucine (M00019)
Cysteine biosynthesis, serine => cysteine (M00021)
Tryptophan biosynthesis, chorismate => tryptophan (M00023)
Riboflavin biosynthesis, plants and bacteria, GTP => riboflavin/FMN/FAD (M00125)
C10-C20 isoprenoid biosynthesis, bacteria (M00364)
Threonine biosynthesis, aspartate => homoserine => threonine (M00018)
dTDP-L-Rha biosynthesis, Glc-1P => dTDP-L-Rha (M00793)
